A KEGG organism pathway
Organism: Corynebacterium sp. Z-1 (Prokaryotes > Bacteria > Actinomycetota > Corynebacterium)
Derived from the reference map by orthology, which does not show that the pathway is active here.
Only part of this genome's gene assignments is listed here.

Reactions
- 3-Oxohexanoyl-CoA <=> Butanoyl-CoA + Acetyl-CoA. Acetyl-CoA + Butanoyl-CoA <=> CoA + 3-Oxohexanoyl-CoA (R01177, EC 2.3.1.9). Catalysed by acetyl-CoA C-acetyltransferase: RIU96_10400, RIU96_11130.
- Acetoacetyl-CoA <=> Acetyl-CoA. 2 Acetyl-CoA <=> CoA + Acetoacetyl-CoA (R00238, EC 2.3.1.9). Catalysed by acetyl-CoA C-acetyltransferase: RIU96_10400, RIU96_11130.
- Hexadecanoic acid <=> Palmitoyl-CoA. ATP + Hexadecanoic acid + CoA <=> AMP + Palmitoyl-CoA + Diphosphate (R01280, EC 6.2.1.3). Catalysed by long-chain-fatty-acid---CoA ligase: RIU96_03650, RIU96_03655.

The pathway described above: Fatty acid degradation - Corynebacterium sp. Z-1
KEGG pathway core00071
Class: Metabolism > Lipid metabolism

Modules complete in this genome
- beta-Oxidation, acyl-CoA synthesis (M00086)
